iNmo686_input (zoey-rw/soil_microbe_GEMs): Galactose metabolism
Organism: an organism or community that the file does not name
3 reactions and 10 genes.
The model file names no subsystems; reactions are grouped by the subsystem or pathway that their identifiers have in BiGG, VMH, KEGG or MetaCyc, so a group may be only a fragment of its pathway.

reaction | equation | compartment | EC | gene rule | PMID
UDPglucose 4-epimerase | UDP-glucose <=> UDP-galactose | cytosol | 5.1.3.2 | NITMOv2_RS16005 or NITMOv2_RS13030 or NITMOv2_RS09970 or NITMOv2_RS13390 or NITMOv2_RS09980 or NITMOv2_RS15640 or NITMOv2_RS19155 | -
UDPglucose:alpha-D-galactose-1-phosphate uridylyltransferase | UDP-glucose + D-Galactose 1-phosphate <=> UDP-galactose + Glucose-1-phosphate | cytosol | 2.7.7.12 | NITMOv2_RS13070 or NITMOv2_RS17205 | -
ATP:D-galactose 1-phosphotransferase | ATP + Galactose <=> ADP + H+ + D-Galactose 1-phosphate | cytosol | 2.7.1.6 | NITMOv2_RS13065 | -

Genes: NITMOv2_RS16005, NITMOv2_RS13030, NITMOv2_RS09970, NITMOv2_RS13390, NITMOv2_RS09980, NITMOv2_RS15640, NITMOv2_RS19155, NITMOv2_RS13070, NITMOv2_RS17205, NITMOv2_RS13065